Cardiolipin Biosynthesis CL(18:2(9Z,12Z)/20:3(11Z,14Z,17Z)/20:3(11Z,14Z,17Z)/20:5(5Z,8Z,11Z,14Z,17Z)) (SMP0332440, PW338140)

Organism: Mus musculus
Category: Metabolite Pathway / Metabolic
Propagated by homology from PW249908

Summary:
Cardiolipin (CL) is an important component of the inner mitochondrial membrane where it constitutes about 20% of the total lipid composition. It is essential for the optimal function of numerous enzymes that are involved in mitochondrial energy metabolism (Wikipedia). Cardiolipin biosynthesis occurs mainly in the mitochondria, but there also exists an alternative synthesis route for CDP-diacylglycerol that takes place in the endoplasmic reticulum. This second route may supplement this pathway. All membrane-localized enzymes are coloured dark green in the image. First, dihydroxyacetone phosphate (or glycerone phosphate) from glycolysis is used by the cytosolic enzyme glycerol-3-phosphate dehydrogenase [NAD(+)] to synthesize sn-glycerol 3-phosphate. Second, the mitochondrial outer membrane enzyme glycerol-3-phosphate acyltransferase esterifies an acyl-group to the sn-1 position of sn-glycerol 3-phosphate to form 1-acyl-sn-glycerol 3-phosphate (lysophosphatidic acid or LPA). Third, the enzyme 1-acyl-sn-glycerol-3-phosphate acyltransferase converts LPA into phosphatidic acid (PA or 1,2-diacyl-sn-glycerol 3-phosphate) by esterifying an acyl-group to the sn-2 position of the glycerol backbone. PA is then transferred to the inner mitochondrial membrane to continue cardiolipin synthesis. Fourth, magnesium-dependent phosphatidate cytidylyltransferase catalyzes the conversion of PA into CDP-diacylglycerol. Fifth, CDP-diacylglycerol--glycerol-3-phosphate 3-phosphatidyltransferase synthesizes phosphatidylglycerophosphate (PGP). Sixth, phosphatidylglycerophosphatase and protein-tyrosine phosphatase dephosphorylates PGP to form phosphatidylglycerol (PG). Last, cardiolipin synthase catalyzes the synthesis of cardiolipin by transferring a phosphatidyl group from a second CDP-diacylglycerol to PG. It requires a divalent metal cation cofactor.

Reactions among these elements:
1. Dihydroxyacetone phosphate + NADH => Glycerol 3-phosphate + NAD; catalyst: Glycerol-3-phosphate dehydrogenase [NAD(+)], cytoplasmic (Gpd1)
2. Linoleoyl-CoA + Glycerol 3-phosphate => Coenzyme A + LysoPA(18:2(9Z,12Z)/0:0); catalyst: Glycerol-3-phosphate acyltransferase (Gpam), glycerol-3-phosphate acyltransferase

Proteins:
Glycerol-3-phosphate dehydrogenase [NAD(+)], cytoplasmic (Gpd1, P13707); Glycerol-3-phosphate dehydrogenase [NAD(+)], cytoplasmic (Gpd1, Q5DTS5); 1-Acyl-sn-glycerol-3-phosphate acyltransferase epsilon (Agpat5, Q9D1E8); 1-acyl-sn-glycerol-3-phosphate acyltransferase epsilon (Agpat5, Q8CGN6); Phosphatidate cytidylyltransferase 2 (Cds2, Q99L43); Phosphatidate cytidylyltransferase 2 (Cds2, Q6NSU1); CDP-diacylglycerol--glycerol-3-phosphate 3-phosphatidyltransferase, mitochondrial (Pgs1, Q8BHF7); CDP-diacylglycerol--glycerol-3-phosphate 3-phosphatidyltransferase, mitochondrial (Pgs1, Q8R4R7); Phosphatidylglycerophosphatase and protein-tyrosine phosphatase 1 (Ptpmt1, Q66GT5); Phosphatidylglycerophosphatase and protein-tyrosine phosphatase 1 (Ptpmt1, Q9D622); Glycerol-3-phosphate acyltransferase; Cardiolipin synthase

Genes in the diagram:
Gpam, Crls1

Metabolites:
Coenzyme A; Cytidine monophosphate; Cytidine triphosphate; Dihydroxyacetone phosphate; Eicosatrienoyl-CoA; Glycerol 3-phosphate; Hydrogen Ion; Linoleoyl-CoA; LysoPA(18:2(9Z,12Z)/0:0); NAD; NADH; PG(16:0/16:0); Phosphate; Pyrophosphate; Water

References:
PMID 3027100, PMID 3755721, PMID 3015943, PMID 1721057, PMID 16682971, PMID 16141072